One subsystem of Lactobacillus rhamnosus strain Lrh34 (Tjmoutinho/Lactobacillus), a genome-scale metabolic model of Lacticaseibacillus rhamnosus: 3 reactions and 3 genes.
The model file names no subsystems; reactions are grouped by the subsystem or pathway that their identifiers have in BiGG, VMH, KEGG or MetaCyc, so a group may be only a fragment of its pathway.

- ACTN ⇌ (S)-Acetoin in the cytosol. (R)-Acetoin racemase (EC 5.1.2.4), encoded by 47715_._151_._peg_._2957.
- NADH + H+ + Butanal ⇌ NAD + n-Butanol in the cytosol. rxn02527 (EC 1.1.1.-), encoded by 47715_._151_._peg_._2515.
- ATP + CoA + Acetoacetate → PPi + AMP + H+ + Acetoacetyl-CoA in the cytosol. Acetoacetate:CoA ligase (AMP-forming) (EC 6.2.1.16), encoded by 47715_._151_._peg_._437.

Subsystem: Butanoate metabolism